Lactobacillus salivarius strain CCuG47171 (Tjmoutinho/Lactobacillus): Geraniol degradation
Organism: Ligilactobacillus salivarius
5 reactions and 3 genes.
The model file names no subsystems; reactions are grouped by the subsystem or pathway that their identifiers have in BiGG, VMH, KEGG or MetaCyc, so a group may be only a fragment of its pathway.

reaction | equation | compartment | EC | gene rule | PMID
rxn07875 | H2O + NAD + Geranial <=> NADH + 2 H+ + Geranic acid | cytosol | 1.2.1.-, 1.2.1.86 | 1624__SBML_DOT=SBML_DOT__peg_._1454 | -
3-hydroxy-3-(4-methylpent-3-en-1-yl)glutaryl-CoA acetate-lyase (7-methyl-3-oxooct-6-enoyl-CoA-forming) | 3-Hydroxy-3-(4-methylpent-3-en-1-yl)glutaryl-CoA <=> Acetate + 7-Methyl-3-oxo-6-octenoyl-CoA | cytosol | 4.1.3.26, 4.1.3.4 | 1624__SBML_DOT=SBML_DOT__peg_._1375 | -
rxn07876 | H2O + NAD + (R)-(+)-Citronellal <=> NADH + 2 H+ + Citronellate | cytosol | 1.2.1.- | 1624__SBML_DOT=SBML_DOT__peg_._1454 | -
rxn07885 | H2O + NAD + (S)-(-)-Citronellal <=> NADH + 2 H+ + Citronellate | cytosol | 1.2.1.- | 1624__SBML_DOT=SBML_DOT__peg_._1454 | -
3-hydroxy-5-methylhex-4-enoyl-CoA:NAD+ oxidoreductase | NAD + 3-Hydroxy-5-methylhex-4-enoyl-CoA <=> NADH + H+ + 5-Methyl-3-oxo-4-hexenoyl-CoA | cytosol | 1.1.1.35 | 1624__SBML_DOT=SBML_DOT__peg_._992 | -